blankName (bioengtaltech/eciYali5-GEM): Thioredoxin
Organism: Yarrowia lipolytica CLIB122
4 reactions and 5 genes.

1. hydrogen peroxide reductase (thioredoxin) (550)
   hydrogen peroxide + TRX1 + 3.70458e-06 prot_Q6C399 + 7.00752e-06 prot_Q6CEJ7 -> 2 H2O + TRX1-disulphide  (cytoplasm)
   Genes: YALI0B15125g and YALI0F01496g

2. hydrogen peroxide reductase (thioredoxin) (551_EXP_1)
   hydrogen peroxide [mitochondrion] + TRX1 [mitochondrion] + 9.2232e-06 prot_Q6C2G0 [cytoplasm] + 3.70458e-06 prot_Q6C399 [cytoplasm] -> 2 H2O [mitochondrion] + TRX1-disulphide [mitochondrion]
   Genes: YALI0F08195g and YALI0F01496g

3. hydrogen peroxide reductase (thioredoxin) (551_EXP_2)
   hydrogen peroxide [mitochondrion] + TRX1 [mitochondrion] + 7.03922e-06 prot_Q6C4U8 [cytoplasm] -> 2 H2O [mitochondrion] + TRX1-disulphide [mitochondrion]
   Genes: YALI0E23540g

4. hydrogen peroxide reductase (thioredoxin) (552)
   hydrogen peroxide [peroxisome] + TRX1 [peroxisome] + 3.70458e-06 prot_Q6C399 [cytoplasm] + 6.88627e-06 prot_Q6C4N1 [cytoplasm] -> 2 H2O [peroxisome] + TRX1-disulphide [peroxisome]
   Genes: YALI0E25091g and YALI0F01496g

Genes: YALI0B15125g, YALI0F01496g, YALI0F08195g, YALI0E23540g, YALI0E25091g